CHCC10675 (Chrats-Melkonian/mi_cheese): Galactose metabolism
Organism: an organism or community that the file does not name
3 reactions and 4 genes.
The model file names no subsystems; reactions are grouped by the subsystem or pathway that their identifiers have in BiGG, VMH, KEGG or MetaCyc, so a group may be only a fragment of its pathway.

reaction | equation | compartment | EC | gene rule | PMID
6-phospho-beta-galactosidase | H2O + Lactose-6-phosphate => D-Glucose + D-Galactose 6-phosphate | cytosol | - | CHCC10675_ID_88_5 | -
Galactose-6-phosphate isomerase | D-Galactose 6-phosphate <=> D-Tagatose 6-phosphate | cytosol | - | CHCC10675_ID_88_10 and CHCC10675_ID_88_11 | -
Galactose 1 phosphate uridylyltransferase | Alpha-D-Galactose 1-phosphate + H+ + UTP <=> Diphosphate + UDPgalactose | cytosol | 2.7.7.64 | CHCC10675_ID_22_62 | -

Genes: CHCC10675_ID_88_5, CHCC10675_ID_88_10, CHCC10675_ID_88_11, CHCC10675_ID_22_62